Glycerophospholipid metabolism in Zhongshania aliphaticivorans
Subsystem of KBase model GCF_001586255.1, a genome-scale metabolic model of Zhongshania aliphaticivorans. It holds 106 reactions and 25 genes.
The model file names no subsystems; reactions are grouped by the subsystem or pathway that their identifiers have in BiGG, VMH, KEGG or MetaCyc, so a group may be only a fragment of its pathway.

1. Lysophospholipase L1 (2-acylglycerophosphoethanolamine, n-C16:1) (periplasm), EC 3.1.1.5
   H2O + 1-Acyl-sn-glycero-3-phosphoethanolamine hexadec-9-enoyl <-> H+ + Glycerophosphoethanolamine + hexadecenoate  (cytosol)
   Genes: AZF00_RS04055 and AZF00_RS01695 and AZF00_RS16655

2. Lysophospholipase L2 (2-acylglycerophosphoethanolamine, n-C12:0), EC 3.1.1.5
   H2O + 2-Acyl-sn-glycero-3-phosphoethanolamine dodecanoyl <-> H+ + Glycerophosphoethanolamine + ddca  (cytosol)
   Genes: AZF00_RS04055 and AZF00_RS01695 and AZF00_RS16655

3. Lysophospholipase L1 (2-acylglycerophosphoethanolamine, n-C18:1) (periplasm), EC 3.1.1.5
   H2O + L-2-Lysophosphatidylethanolamine <-> H+ + Glycerophosphoethanolamine + octadecenoate  (cytosol)
   Genes: AZF00_RS04055 and AZF00_RS01695 and AZF00_RS16655

4. Lysophospholipase L2 (2-acylglycerophosphoethanolamine, n-C16:0), EC 3.1.1.5
   H2O + 2-Acyl-sn-glycero-3-phosphoethanolamine (n-C16:0) <-> H+ + Palmitate + Glycerophosphoethanolamine  (cytosol)
   Genes: AZF00_RS04055 and AZF00_RS01695 and AZF00_RS16655

5. Lysophospholipase L1 (2-acylglycerophosphotidate, n-C16:0) (periplasm), EC 3.1.1.5
   H2O + 1-hexadecanoyl-sn-glycerol 3-phosphate <-> 2 H+ + Glycerol-3-phosphate + Palmitate  (cytosol)
   Genes: AZF00_RS04055 and AZF00_RS01695 and AZF00_RS16655

6. Lysophospholipase L2 (2-acylglycerophosphotidate, n-C12:0), EC 3.1.1.5
   H2O + 2-dodecanoyl-sn-glycerol 3-phosphate <-> 2 H+ + Glycerol-3-phosphate + ddca  (cytosol)
   Genes: AZF00_RS04055 and AZF00_RS01695 and AZF00_RS16655

7. Lysophospholipase L1 (2-acylglycerophosphotidate, n-C12:0) (periplasm), EC 3.1.1.5
   H2O + 1-dodecanoyl-sn-glycerol 3-phosphate <-> H+ + Glycerol-3-phosphate + ddca  (cytosol)
   Genes: AZF00_RS04055 and AZF00_RS01695 and AZF00_RS16655

8. Lysophospholipase L2 (2-acylglycerophosphotidate, n-C18:1), EC 3.1.1.5
   H2O + 2-octadec-11-enoyl-sn-glycerol 3-phosphate <-> 2 H+ + Glycerol-3-phosphate + octadecenoate  (cytosol)
   Genes: AZF00_RS04055 and AZF00_RS01695 and AZF00_RS16655

9. Lysophospholipase L1 (2-acylglycerophosphotidate, n-C18:1) (periplasm), EC 3.1.1.5
   H2O + 1-octadec-11-enoyl-sn-glycerol 3-phosphate <-> 2 H+ + Glycerol-3-phosphate + octadecenoate  (cytosol)
   Genes: AZF00_RS04055 and AZF00_RS01695 and AZF00_RS16655

10. sn-Glycerol-3-phosphate:NADP+ 2-oxidoreductase, EC 1.1.1.94
   NADP + Glycerol-3-phosphate <-> NADPH + H+ + Glycerone-phosphate  (cytosol)
   Genes: AZF00_RS09785

11. sn-Glycerol-3-phosphate:NAD+ 2-oxidoreductase, EC 1.1.1.8, 1.1.1.94
   NAD + Glycerol-3-phosphate <-> NADH + H+ + Glycerone-phosphate  (cytosol)
   Genes: AZF00_RS09785

12. sn-Glycerol-3-phosphate:(acceptor) 2-oxidoreductase, EC 1.1.5.3, 1.1.99.5
   FAD + H+ + Glycerol-3-phosphate <-> Glycerone-phosphate + FADH2  (cytosol)
   Genes: AZF00_RS14155

13. glycerol-3-phosphate acyltransferase (C18:0), EC 2.3.1.15
   H+ + Glycerol-3-phosphate + Octadecanoyl-ACP -> ACP + 1-octadecanoyl-sn-glycerol 3-phosphate  (cytosol)
   Genes: (plsB [AZF00_RS05385] and AZF00_RS04050 and AZF00_RS01680) or plsX [AZF00_RS09535]

14. Lysophospholipase L1 (2-acylglycerophosphotidate, n-C18:0) (periplasm), EC 3.1.1.5
   H2O + 1-octadecanoyl-sn-glycerol 3-phosphate <-> H+ + Glycerol-3-phosphate + ocdca  (cytosol)
   Genes: AZF00_RS04055 and AZF00_RS01695 and AZF00_RS16655

15. Phosphatidylglycerol synthase (n-C16:0), EC 2.7.8.5
   Glycerol-3-phosphate + CDP-1,2-dihexadecanoylglycerol <-> CMP + Phosphatidylglycerophosphate dihexadecanoyl  (cytosol)
   Genes: pgsA [AZF00_RS07990]

16. phosphatidylglycerol phosphate phosphatase (n-C16:0), EC 3.1.3.27
   H2O + Phosphatidylglycerophosphate dihexadecanoyl -> Phosphate + H+ + Phosphatidylglycerol dihexadecanoyl  (cytosol)
   Genes: AZF00_RS16840

17. Phosphatidylglycerol synthase (n-C18:1), EC 2.7.8.5
   Glycerol-3-phosphate + CDP-1,2-dioctadec-11-enoylglycerol <-> CMP + Phosphatidylglycerophosphate dioctadec-11-enoyl  (cytosol)
   Genes: pgsA [AZF00_RS07990]

18. phosphatidylglycerol phosphate phosphatase (n-C18:1), EC 3.1.3.27
   H2O + Phosphatidylglycerophosphate dioctadec-11-enoyl -> Phosphate + H+ + Phosphatidylglycerol dioctadec-11-enoyl  (cytosol)
   Genes: AZF00_RS16840

19. Lysophospholipase L2 (2-acylglycerophosphotidate, n-C18:0), EC 3.1.1.5
   H2O + 2-octadecanoyl-sn-glycerol 3-phosphate <-> 2 H+ + Glycerol-3-phosphate + ocdca  (cytosol)
   Genes: AZF00_RS04055 and AZF00_RS01695 and AZF00_RS16655

20. Lysophospholipase L2 (2-acylglycerophosphotidate, n-C16:1), EC 3.1.1.5
   H2O + 2-hexadec-9-enoyl-sn-glycerol 3-phosphate <-> 2 H+ + Glycerol-3-phosphate + hexadecenoate  (cytosol)
   Genes: AZF00_RS04055 and AZF00_RS01695 and AZF00_RS16655

21. glycerol-3-phosphate acyltransferase (C12:0), EC 2.3.1.15
   Glycerol-3-phosphate + Dodecanoyl-ACP -> ACP + 1-dodecanoyl-sn-glycerol 3-phosphate  (cytosol)
   Genes: (plsB [AZF00_RS05385] and AZF00_RS04050 and AZF00_RS01680) or plsX [AZF00_RS09535]

22. 1-tetradecanoyl-sn-glycerol 3-phosphate O-acyltransferase (n-C12:0), EC 2.3.1.51
   H+ + Dodecanoyl-ACP + 1-dodecanoyl-sn-glycerol 3-phosphate -> ACP + 1,2-didodecanoyl-sn-glycerol 3-phosphate  (cytosol)
   Genes: AZF00_RS04070 and AZF00_RS18730 and AZF00_RS01685

23. CDP-diacylglycerol synthetase (n-C12:0), EC 2.7.7.41
   CTP + 1,2-didodecanoyl-sn-glycerol 3-phosphate <-> PPi + H+ + CDP-1,2-didodecanoylglycerol  (cytosol)
   Genes: AZF00_RS12470 and AZF00_RS07305

24. Phosphatidylserine syntase (n-C12:0), EC 2.7.8.8
   L-Serine + CDP-1,2-didodecanoylglycerol -> CMP + 2 H+ + phosphatidylserine didodecanoyl  (cytosol)
   Genes: pssA [AZF00_RS13885] and AZF00_RS16345

25. Phosphatidylserine decarboxylase (n-C12:0), EC 4.1.1.65
   2 H+ + phosphatidylserine didodecanoyl <-> CO2 + phosphatidylethanolamine didodecanoyl  (cytosol)
   Genes: asd [AZF00_RS03575]

26. Phosphatidylglycerol synthase (n-C12:0), EC 2.7.8.5
   Glycerol-3-phosphate + CDP-1,2-didodecanoylglycerol <-> CMP + Phosphatidylglycerophosphate didodecanoyl  (cytosol)
   Genes: pgsA [AZF00_RS07990]

27. phosphatidylglycerol phosphate phosphatase (n-C14:0), EC 3.1.3.27
   H2O + Phosphatidylglycerophosphate didodecanoyl -> Phosphate + H+ + Phosphatidylglycerol didodecanoyl  (cytosol)
   Genes: AZF00_RS16840

28. diacylglycerol kinase (n-C12:0), EC 2.7.1.107
   ATP + 1,2-Diacyl-sn-glycerol didodecanoyl <-> ADP + 1,2-didodecanoyl-sn-glycerol 3-phosphate  (cytosol)
   Genes: AZF00_RS02355 and AZF00_RS08825

29. Phosphatidylglycerol synthase (n-C18:0), EC 2.7.8.5
   Glycerol-3-phosphate + CDP-1,2-dioctadecanoylglycerol <-> CMP + Phosphatidylglycerophosphate dioctadecanoyl  (cytosol)
   Genes: pgsA [AZF00_RS07990]

30. phosphatidylglycerol phosphate phosphatase (n-C18:0), EC 3.1.3.27
   H2O + Phosphatidylglycerophosphate dioctadecanoyl -> Phosphate + H+ + Phosphatidylglycerol dioctadecanoyl  (cytosol)
   Genes: AZF00_RS16840

31. Lysophospholipase L2 (2-acylglycerophosphotidate, n-C16:0), EC 3.1.1.5
   H2O + 2-hexadecanoyl-sn-glycerol 3-phosphate <-> 2 H+ + Glycerol-3-phosphate + Palmitate  (cytosol)
   Genes: AZF00_RS04055 and AZF00_RS01695 and AZF00_RS16655

32. glycerol-3-phosphate acyltransferase (C14:0), EC 2.3.1.15
   Glycerol-3-phosphate + Myristoyl-ACP -> ACP + 1-tetradecanoyl-sn-glycerol 3-phosphate  (cytosol)
   Genes: (AZF00_RS01680 and AZF00_RS04050 and plsB [AZF00_RS05385]) or plsX [AZF00_RS09535]

33. 1-tetradecanoyl-sn-glycerol 3-phosphate O-acyltransferase (n-C14:0), EC 2.3.1.51
   H+ + Myristoyl-ACP + 1-tetradecanoyl-sn-glycerol 3-phosphate -> ACP + 1,2-ditetradecanoyl-sn-glycerol 3-phosphate  (cytosol)
   Genes: AZF00_RS01685 and AZF00_RS04070 and AZF00_RS18730

34. CDP-diacylglycerol synthetase (n-C14:0), EC 2.7.7.41
   CTP + 1,2-ditetradecanoyl-sn-glycerol 3-phosphate <-> PPi + H+ + CDP-1,2-ditetradecanoylglycerol  (cytosol)
   Genes: AZF00_RS12470 and AZF00_RS07305

35. Phosphatidylserine syntase (n-C14:0), EC 2.7.8.8
   L-Serine + CDP-1,2-ditetradecanoylglycerol -> CMP + 2 H+ + phosphatidylserine ditetradecanoyl  (cytosol)
   Genes: pssA [AZF00_RS13885] and AZF00_RS16345

36. Phosphatidylserine decarboxylase (n-C14:0), EC 4.1.1.65
   2 H+ + phosphatidylserine ditetradecanoyl <-> CO2 + phosphatidylethanolamine ditetradecanoyl  (cytosol)
   Genes: asd [AZF00_RS03575]

37. Phosphatidylglycerol synthase (n-C14:0), EC 2.7.8.5
   Glycerol-3-phosphate + CDP-1,2-ditetradecanoylglycerol <-> CMP + Phosphatidylglycerophosphate ditetradecanoyl  (cytosol)
   Genes: pgsA [AZF00_RS07990]

38. phosphatidylglycerol phosphate phosphatase (n-C14:0), EC 3.1.3.27
   H2O + Phosphatidylglycerophosphate ditetradecanoyl -> Phosphate + H+ + Phosphatidylglycerol ditetradecanoyl  (cytosol)
   Genes: AZF00_RS16840

39. diacylglycerol kinase (n-C14:0), EC 2.7.1.107
   ATP + 1,2-Diacyl-sn-glycerol ditetradecanoyl <-> ADP + 1,2-ditetradecanoyl-sn-glycerol 3-phosphate  (cytosol)
   Genes: AZF00_RS02355 and AZF00_RS08825

40. Lysophospholipase L1 (2-acylglycerophosphotidate, n-C14:0) (periplasm), EC 3.1.1.5
   H2O + 1-tetradecanoyl-sn-glycerol 3-phosphate <-> H+ + Glycerol-3-phosphate + Myristic acid  (cytosol)
   Genes: AZF00_RS04055 and AZF00_RS01695 and AZF00_RS16655

41. glycerol-3-phosphate acyltransferase (C18:1), EC 2.3.1.15
   2 H+ + Glycerol-3-phosphate + Octadecenoyl-ACP -> ACP + 1-octadec-11-enoyl-sn-glycerol 3-phosphate  (cytosol)
   Genes: (AZF00_RS01680 and AZF00_RS04050 and plsB [AZF00_RS05385]) or plsX [AZF00_RS09535]

42. 1-octadec-7-enoyl-sn-glycerol 3-phosphate O-acyltransferase (n-C18:1), EC 2.3.1.51
   H+ + Octadecenoyl-ACP + 1-octadec-11-enoyl-sn-glycerol 3-phosphate -> ACP + 1,2-dioctadec-11-enoyl-sn-glycerol 3-phosphate  (cytosol)
   Genes: AZF00_RS01685 and AZF00_RS04070 and AZF00_RS18730

43. diacylglycerol kinase (n-C18:1), EC 2.7.1.107
   ATP + 1,2-Diacyl-sn-glycerol dioctadec-11-enoyl <-> ADP + 1,2-dioctadec-11-enoyl-sn-glycerol 3-phosphate  (cytosol)
   Genes: AZF00_RS02355 and AZF00_RS08825

44. CDP-diacylglycerol synthetase (n-C18:1), EC 2.7.7.41
   CTP + 1,2-dioctadec-11-enoyl-sn-glycerol 3-phosphate <-> PPi + H+ + CDP-1,2-dioctadec-11-enoylglycerol  (cytosol)
   Genes: AZF00_RS12470 and AZF00_RS07305

45. Phosphatidylserine syntase (n-C18:1), EC 2.7.8.8
   L-Serine + CDP-1,2-dioctadec-11-enoylglycerol -> CMP + 2 H+ + phosphatidylserine dioctadec-11-enoyl  (cytosol)
   Genes: pssA [AZF00_RS13885] and AZF00_RS16345

46. Phosphatidylserine decarboxylase (n-C18:1), EC 4.1.1.65
   2 H+ + phosphatidylserine dioctadec-11-enoyl <-> CO2 + phosphatidylethanolamine dioctadec-11-enoyl  (cytosol)
   Genes: asd [AZF00_RS03575]

47. Phosphatidylglycerol synthase (n-C14:1), EC 2.7.8.5
   Glycerol-3-phosphate + CDP-1,2-ditetradec-7-enoylglycerol <-> CMP + Phosphatidylglycerophosphate ditetradec-7-enoyl  (cytosol)
   Genes: pgsA [AZF00_RS07990]

48. phosphatidylglycerol phosphate phosphatase (n-C14:1), EC 3.1.3.27
   H2O + Phosphatidylglycerophosphate ditetradec-7-enoyl -> Phosphate + H+ + Phosphatidylglycerol ditetradec-7-enoyl  (cytosol)
   Genes: AZF00_RS16840

49. CTP:sn-glycerol-3-phosphate cytidylyltransferase, EC 2.7.7.39
   CTP + Glycerol-3-phosphate <-> PPi + CDPglycerol  (cytosol)
   Genes: AZF00_RS16340

50. Lysophospholipase L2 (2-acylglycerophosphotidate, n-C14:0), EC 3.1.1.5
   H2O + 2-tetradecanoyl-sn-glycerol 3-phosphate <-> 2 H+ + Glycerol-3-phosphate + Myristic acid  (cytosol)
   Genes: AZF00_RS04055 and AZF00_RS01695 and AZF00_RS16655

51. glycerol-3-phosphate acyltransferase (C14:1), EC 2.3.1.15
   2 H+ + Glycerol-3-phosphate + Tetradecenoyl-ACP -> ACP + 1-tetradec-7-enoyl-sn-glycerol 3-phosphate  (cytosol)
   Genes: (plsB [AZF00_RS05385] and AZF00_RS04050 and AZF00_RS01680) or plsX [AZF00_RS09535]

52. Lysophospholipase L1 (2-acylglycerophosphotidate, n-C14:1) (periplasm), EC 3.1.1.5
   H2O + 1-tetradec-7-enoyl-sn-glycerol 3-phosphate -> 2 H+ + Glycerol-3-phosphate + tetradecenoate  (cytosol)
   Genes: AZF00_RS04055 and AZF00_RS01695 and AZF00_RS16655

53. glycerol-3-phosphate acyltransferase (C16:1), EC 2.3.1.15
   2 H+ + Glycerol-3-phosphate + Hexadecenoyl-ACP -> ACP + 1-hexadec-9-enoyl-sn-glycerol 3-phosphate  (cytosol)
   Genes: (plsB [AZF00_RS05385] and AZF00_RS04050 and AZF00_RS01680) or plsX [AZF00_RS09535]

54. 1-hexadec-7-enoyl-sn-glycerol 3-phosphate O-acyltransferase (n-C16:1), EC 2.3.1.51
   H+ + Hexadecenoyl-ACP + 1-hexadec-9-enoyl-sn-glycerol 3-phosphate -> ACP + 1,2-dihexadec-9-enoyl-sn-glycerol 3-phosphate  (cytosol)
   Genes: AZF00_RS01685 and AZF00_RS04070 and AZF00_RS18730

55. CDP-diacylglycerol synthetase (n-C16:1), EC 2.7.7.41
   CTP + 1,2-dihexadec-9-enoyl-sn-glycerol 3-phosphate <-> PPi + H+ + CDP-1,2-dihexadec-9-enoylglycerol  (cytosol)
   Genes: AZF00_RS12470 and AZF00_RS07305

56. Phosphatidylserine syntase (n-C16:1), EC 2.7.8.8
   L-Serine + CDP-1,2-dihexadec-9-enoylglycerol -> CMP + 2 H+ + phosphatidylserine dihexadec-9-enoyl  (cytosol)
   Genes: pssA [AZF00_RS13885] and AZF00_RS16345

57. Phosphatidylserine decarboxylase (n-C16:1), EC 4.1.1.65
   2 H+ + phosphatidylserine dihexadec-9-enoyl <-> CO2 + phosphatidylethanolamine dihexadec-9enoyl  (cytosol)
   Genes: asd [AZF00_RS03575]

58. Phosphatidylglycerol synthase (n-C16:1), EC 2.7.8.5
   Glycerol-3-phosphate + CDP-1,2-dihexadec-9-enoylglycerol <-> CMP + Phosphatidylglycerophosphate dihexadec-9-enoyl  (cytosol)
   Genes: pgsA [AZF00_RS07990]

59. phosphatidylglycerol phosphate phosphatase (n-C16:1), EC 3.1.3.27
   H2O + Phosphatidylglycerophosphate dihexadec-9-enoyl -> Phosphate + H+ + Phosphatidylglycerol dihexadec-9-enoyl  (cytosol)
   Genes: AZF00_RS16840

60. diacylglycerol kinase (n-C16:1), EC 2.7.1.107
   ATP + 1,2-Diacyl-sn-glycerol dihexadec-9-enoyl <-> ADP + 1,2-dihexadec-9-enoyl-sn-glycerol 3-phosphate  (cytosol)
   Genes: AZF00_RS02355 and AZF00_RS08825

61. Lysophospholipase L1 (2-acylglycerophosphotidate, n-C16:1) (periplasm), EC 3.1.1.5
   H2O + 1-hexadec-9-enoyl-sn-glycerol 3-phosphate <-> 2 H+ + Glycerol-3-phosphate + hexadecenoate  (cytosol)
   Genes: AZF00_RS04055 and AZF00_RS01695 and AZF00_RS16655

62. glycerol-3-phosphate acyltransferase (C16:0), EC 2.3.1.15
   2 H+ + Glycerol-3-phosphate + Palmitoyl-ACP -> ACP + 1-hexadecanoyl-sn-glycerol 3-phosphate  (cytosol)
   Genes: (AZF00_RS01680 and AZF00_RS04050 and plsB [AZF00_RS05385]) or plsX [AZF00_RS09535]

63. 1-hexadecanoyl-sn-glycerol 3-phosphate O-acyltransferase (n-C16:0), EC 2.3.1.51
   H+ + Palmitoyl-ACP + 1-hexadecanoyl-sn-glycerol 3-phosphate -> ACP + 1,2-dihexadecanoyl-sn-glycerol 3-phosphate  (cytosol)
   Genes: AZF00_RS04070 and AZF00_RS18730 and AZF00_RS01685

64. diacylglycerol kinase (n-C16:0), EC 2.7.1.107
   ATP + 1,2-Diacyl-sn-glycerol dihexadecanoyl <-> ADP + 1,2-dihexadecanoyl-sn-glycerol 3-phosphate  (cytosol)
   Genes: AZF00_RS02355 and AZF00_RS08825

65. CDP-diacylglycerol synthetase (n-C16:0), EC 2.7.7.41
   CTP + 1,2-dihexadecanoyl-sn-glycerol 3-phosphate <-> PPi + H+ + CDP-1,2-dihexadecanoylglycerol  (cytosol)
   Genes: AZF00_RS12470 and AZF00_RS07305

66. Phosphatidylserine syntase (n-C16:0), EC 2.7.8.8
   L-Serine + CDP-1,2-dihexadecanoylglycerol -> CMP + 2 H+ + phosphatidylserine dihexadecanoyl  (cytosol)
   Genes: pssA [AZF00_RS13885] and AZF00_RS16345

67. Phosphatidylserine decarboxylase (n-C16:0), EC 4.1.1.65
   2 H+ + phosphatidylserine dihexadecanoyl <-> CO2 + phosphatidylethanolamine dihexadecanoyl  (cytosol)
   Genes: asd [AZF00_RS03575]

68. Lysophospholipase L1 (2-acylglycerophosphoglycerol, n-C16:1) (periplasm), EC 3.1.1.5
   H2O + 1-Acyl-sn-glycero-3-phosphoglycerol hexadec-9-enoyl <-> H+ + Glycerophosphoglycerol + hexadecenoate  (cytosol)
   Genes: AZF00_RS04055 and AZF00_RS01695 and AZF00_RS16655

69. Glycerophosphodiester phosphodiesterase (Glycerophosphoglycerol), EC 3.1.4.46
   H2O + Glycerophosphoglycerol -> H+ + Glycerol-3-phosphate + Glycerol  (cytosol)
   Genes: AZF00_RS16995

70. Lysophospholipase L2 (2-acylglycerophosphoglycerol, n-C12:0), EC 3.1.1.5
   H2O + 2-Acyl-sn-glycero-3-phosphoglycerol dodecanoyl <-> H+ + ddca + Glycerophosphoglycerol  (cytosol)
   Genes: AZF00_RS04055 and AZF00_RS01695 and AZF00_RS16655

71. Lysophospholipase L1 (2-acylglycerophosphoethanolamine, n-C12:0) (periplasm), EC 3.1.1.5
   H2O + 1-Acyl-sn-glycero-3-phosphoethanolamine dodecanoyl <-> H+ + Glycerophosphoethanolamine + ddca  (cytosol)
   Genes: AZF00_RS04055 and AZF00_RS01695 and AZF00_RS16655

72. Lysophospholipase L2 (2-acylglycerophosphoethanolamine, n-C18:1), EC 3.1.1.5
   H2O + 2-Acyl-sn-glycero-3-phosphoethanolamine octadec-11-enoyl <-> H+ + Glycerophosphoethanolamine + octadecenoate  (cytosol)
   Genes: AZF00_RS04055 and AZF00_RS01695 and AZF00_RS16655

73. Lysophospholipase L2 (2-acylglycerophosphoethanolamine, n-C14:0), EC 3.1.1.5
   H2O + 2-Acyl-sn-glycero-3-phosphoethanolamine tetradecanoyl <-> H+ + Glycerophosphoethanolamine + Myristic acid  (cytosol)
   Genes: AZF00_RS04055 and AZF00_RS01695 and AZF00_RS16655

74. Lysophospholipase L2 (2-acylglycerophosphoethanolamine, n-C18:0), EC 3.1.1.5
   H2O + 2-Acyl-sn-glycero-3-phosphoethanolamine (n-C18:0) <-> H+ + Glycerophosphoethanolamine + ocdca  (cytosol)
   Genes: AZF00_RS04055 and AZF00_RS01695 and AZF00_RS16655

75. Lysophospholipase L1 (2-acylglycerophosphoethanolamine, n-C14:0) (periplasm), EC 3.1.1.5
   H2O + 1-Acyl-sn-glycero-3-phosphoethanolamine tetradecanoyl <-> H+ + Glycerophosphoethanolamine + Myristic acid  (cytosol)
   Genes: AZF00_RS04055 and AZF00_RS01695 and AZF00_RS16655

76. sn-Glycero-3-phosphoethanolamine glycerophosphohydrolase, EC 3.1.4.2, 3.1.4.46
   H2O + Glycerophosphoethanolamine -> H+ + Glycerol-3-phosphate + Aminoethanol  (cytosol)
   Genes: AZF00_RS16995

77. ethanolamine ammonia-lyase (acetaldehyde-forming), EC 4.3.1.7
   Aminoethanol -> NH3 + Acetaldehyde  (cytosol)
   Genes: AZF00_RS00305 or eutC [AZF00_RS00310]

78. Lysophospholipase L1 (2-acylglycerophosphoethanolamine, n-C16:0) (periplasm), EC 3.1.1.5
   H2O + 1-Acyl-sn-glycero-3-phosphoethanolamine hexadecanoyl <-> H+ + Palmitate + Glycerophosphoethanolamine  (cytosol)
   Genes: AZF00_RS04055 and AZF00_RS01695 and AZF00_RS16655

79. Lysophospholipase L1 (2-acylglycerophosphoglycerol, n-C16:0) (periplasm), EC 3.1.1.5
   H2O + 1-Acyl-sn-glycero-3-phosphoglycerol hexadecanoyl <-> H+ + Palmitate + Glycerophosphoglycerol  (cytosol)
   Genes: AZF00_RS04055 and AZF00_RS01695 and AZF00_RS16655

80. Lysophospholipase L2 (2-acylglycerophosphoglycerol, n-C16:0), EC 3.1.1.5
   H2O + 2-Acyl-sn-glycero-3-phosphoglycerol hexadecanoyl <-> H+ + Palmitate + Glycerophosphoglycerol  (cytosol)
   Genes: AZF00_RS04055 and AZF00_RS01695 and AZF00_RS16655

81. Lysophospholipase L1 (2-acylglycerophosphoglycerol, n-C18:0) (periplasm), EC 3.1.1.5
   H2O + 1-Acyl-sn-glycero-3-phosphoglycerol octadecanoyl <-> H+ + ocdca + Glycerophosphoglycerol  (cytosol)
   Genes: AZF00_RS04055 and AZF00_RS01695 and AZF00_RS16655

82. Lysophospholipase L2 (2-acylglycerophosphoglycerol, n-C18:0), EC 3.1.1.5
   H2O + 2-Acyl-sn-glycero-3-phosphoglycerol octadecanoyl <-> H+ + ocdca + Glycerophosphoglycerol  (cytosol)
   Genes: AZF00_RS04055 and AZF00_RS01695 and AZF00_RS16655

83. Lysophospholipase L1 (2-acylglycerophosphoglycerol, n-C14:1) (periplasm), EC 3.1.1.5
   H2O + 1-Acyl-sn-glycero-3-phosphoglycerol tetradec-7-enoyl <-> H+ + Glycerophosphoglycerol + tetradecenoate  (cytosol)
   Genes: AZF00_RS04055 and AZF00_RS01695 and AZF00_RS16655

84. Lysophospholipase L2 (2-acylglycerophosphoglycerol, n-C14:0), EC 3.1.1.5
   H2O + 2-Acyl-sn-glycero-3-phosphoglycerol tetradecanoyl <-> H+ + Glycerophosphoglycerol + Myristic acid  (cytosol)
   Genes: AZF00_RS04055 and AZF00_RS01695 and AZF00_RS16655

85. Lysophospholipase L2 (2-acylglycerophosphoglycerol, n-C18:1), EC 3.1.1.5
   H2O + 2-Acyl-sn-glycero-3-phosphoglycerol octadec-11-enoyl <-> H+ + Glycerophosphoglycerol + octadecenoate  (cytosol)
   Genes: AZF00_RS04055 and AZF00_RS01695 and AZF00_RS16655

86. Lysophospholipase L1 (2-acylglycerophosphoglycerol, n-C12:0) (periplasm), EC 3.1.1.5
   H2O + 1-Acyl-sn-glycero-3-phosphoglycerol dodecanoyl <-> H+ + ddca + Glycerophosphoglycerol  (cytosol)
   Genes: AZF00_RS04055 and AZF00_RS01695 and AZF00_RS16655

87. Lysophospholipase L1 (2-acylglycerophosphoglycerol, n-C14:0) (periplasm), EC 3.1.1.5
   H2O + 1-Acyl-sn-glycero-3-phosphoglycerol tetradecanoyl <-> H+ + Glycerophosphoglycerol + Myristic acid  (cytosol)
   Genes: AZF00_RS04055 and AZF00_RS01695 and AZF00_RS16655

88. Lysophospholipase L1 (2-acylglycerophosphoglycerol, n-C18:1) (periplasm), EC 3.1.1.5
   H2O + 1-Acyl-sn-glycero-3-phosphoglycerol octadec-11-enoyl <-> H+ + Glycerophosphoglycerol + octadecenoate  (cytosol)
   Genes: AZF00_RS04055 and AZF00_RS01695 and AZF00_RS16655

89. Lysophospholipase L2 (2-acylglycerophosphoglycerol, n-C16:1), EC 3.1.1.5
   H2O + 2-Acyl-sn-glycero-3-phosphoglycerol hexadec-9-enoyl <-> H+ + Glycerophosphoglycerol + hexadecenoate  (cytosol)
   Genes: AZF00_RS04055 and AZF00_RS01695 and AZF00_RS16655

90. Lysophospholipase L2 (2-acylglycerophosphoethanolamine, n-C16:1), EC 3.1.1.5
   H2O + 2-Acyl-sn-glycero-3-phosphoethanolamine hexadec-9-enoyl <-> H+ + Glycerophosphoethanolamine + hexadecenoate  (cytosol)
   Genes: AZF00_RS04055 and AZF00_RS01695 and AZF00_RS16655

91. Lysophospholipase L1 (2-acylglycerophosphoethanolamine, n-C14:1) (periplasm), EC 3.1.1.5
   H2O + 1-Acyl-sn-glycero-3-phosphoethanolamine tetradec-7-enoyl <-> H+ + Glycerophosphoethanolamine + tetradecenoate  (cytosol)
   Genes: AZF00_RS04055 and AZF00_RS01695 and AZF00_RS16655

92. 1-tetradec-7-enoyl-sn-glycerol 3-phosphate O-acyltransferase (n-C14:1), EC 2.3.1.51
   H+ + Tetradecenoyl-ACP + 1-tetradec-7-enoyl-sn-glycerol 3-phosphate -> ACP + 1,2-ditetradec-7-enoyl-sn-glycerol 3-phosphate  (cytosol)
   Genes: AZF00_RS04070 and AZF00_RS18730 and AZF00_RS01685

93. diacylglycerol kinase (n-C14:1), EC 2.7.1.107
   ATP + 1,2-Diacyl-sn-glycerol ditetradec-7-enoyl <-> ADP + 1,2-ditetradec-7-enoyl-sn-glycerol 3-phosphate  (cytosol)
   Genes: AZF00_RS02355 and AZF00_RS08825

94. CDP-diacylglycerol synthetase (n-C14:1), EC 2.7.7.41
   CTP + 1,2-ditetradec-7-enoyl-sn-glycerol 3-phosphate <-> PPi + H+ + CDP-1,2-ditetradec-7-enoylglycerol  (cytosol)
   Genes: AZF00_RS12470 and AZF00_RS07305

95. Phosphatidylserine syntase (n-C14:1), EC 2.7.8.8
   L-Serine + CDP-1,2-ditetradec-7-enoylglycerol -> CMP + 2 H+ + phosphatidylserine ditetradec-7-enoyl  (cytosol)
   Genes: pssA [AZF00_RS13885] and AZF00_RS16345

96. Phosphatidylserine decarboxylase (n-C14:1), EC 4.1.1.65
   2 H+ + phosphatidylserine ditetradec-7-enoyl <-> CO2 + phosphatidylethanolamine ditetradec-7-enoyl  (cytosol)
   Genes: asd [AZF00_RS03575]

97. 1-octadecanoyl-sn-glycerol 3-phosphate O-acyltransferase (n-C18:0), EC 2.3.1.51
   2 H+ + Octadecanoyl-ACP + 1-octadecanoyl-sn-glycerol 3-phosphate -> ACP + 1,2-dioctadecanoyl-sn-glycerol 3-phosphate  (cytosol)
   Genes: AZF00_RS01685 and AZF00_RS04070 and AZF00_RS18730

98. CDP-diacylglycerol synthetase (n-C18:0), EC 2.7.7.41
   CTP + 1,2-dioctadecanoyl-sn-glycerol 3-phosphate <-> PPi + H+ + CDP-1,2-dioctadecanoylglycerol  (cytosol)
   Genes: AZF00_RS12470 and AZF00_RS07305

99. Phosphatidylserine syntase (n-C18:0), EC 2.7.8.8
   L-Serine + CDP-1,2-dioctadecanoylglycerol -> CMP + 2 H+ + phosphatidylserine dioctadecanoyl  (cytosol)
   Genes: pssA [AZF00_RS13885] and AZF00_RS16345

100. Phosphatidylserine decarboxylase (n-C18:0), EC 4.1.1.65
   2 H+ + phosphatidylserine dioctadecanoyl <-> CO2 + phosphatidylethanolamine dioctadecanoyl  (cytosol)
   Genes: asd [AZF00_RS03575]

101. diacylglycerol kinase (n-C18:0), EC 2.7.1.107
   ATP + 1,2-Diacyl-sn-glycerol dioctadecanoyl <-> ADP + 1,2-dioctadecanoyl-sn-glycerol 3-phosphate  (cytosol)
   Genes: AZF00_RS02355 and AZF00_RS08825

102. sn-Glycero-3-phosphocholine glycerophosphohydrolase, EC 3.1.4.2, 3.1.4.46
   H2O + Glycerophosphocholine -> H+ + Glycerol-3-phosphate + Choline  (cytosol)
   Genes: AZF00_RS16995

103. Lysophospholipase L2 (2-acylglycerophosphoglycerol, n-C14:1), EC 3.1.1.5
   H2O + 2-Acyl-sn-glycero-3-phosphoglycerol tetradec-7-enoyl -> H+ + Glycerophosphoglycerol + tetradecenoate  (cytosol)
   Genes: AZF00_RS04055 and AZF00_RS01695 and AZF00_RS16655

104. Lysophospholipase L2 (2-acylglycerophosphoethanolamine, n-C14:1), EC 3.1.1.5
   H2O + 2-Acyl-sn-glycero-3-phosphoethanolamine tetradec-7-enoyl -> H+ + Glycerophosphoethanolamine + tetradecenoate  (cytosol)
   Genes: AZF00_RS04055 and AZF00_RS01695 and AZF00_RS16655

105. Lysophospholipase L1 (2-acylglycerophosphoethanolamine, n-C18:0) (periplasm), EC 3.1.1.5
   H2O + H+ + L-2-Lysophosphatidylethanolamine -> Glycerophosphoethanolamine + ocdca  (cytosol)
   Genes: AZF00_RS04055 and AZF00_RS01695 and AZF00_RS16655

106. Lysophospholipase L2 (2-acylglycerophosphotidate, n-C14:1), EC 3.1.1.5
   H2O + 2-tetradec-7-enoyl-sn-glycerol 3-phosphate -> 2 H+ + Glycerol-3-phosphate + tetradecenoate  (cytosol)
   Genes: AZF00_RS04055 and AZF00_RS01695 and AZF00_RS16655